universe_cyanobacteria (cdanielmachado/carveme): Cysteine and methionine metabolism
Organism: an organism or community that the file does not name
3 reactions.
The model file names no subsystems; reactions are grouped by the subsystem or pathway that their identifiers have in BiGG, VMH, KEGG or MetaCyc, so a group may be only a fragment of its pathway.

reaction | equation | compartment | EC | gene rule | PMID
O-Phospho-L-Serine-dependent S-Suflocysteine Synthase | H+ + O-Phospho-L-serine + Thiosulfate -> Phosphate + S-Sulfo-L-cysteine | cytosol | - | - | -
CYST_II | Hydrogen sulfide + O-Phospho-L-serine -> L-Cysteine + Phosphate | cytosol | - | - | -
METRR | L-Methionine <-> D-Methionine | cytosol | - | - | -